Pathway: Pantothenate and CoA biosynthesis - Mesorhizobium sp. J8
KEGG pathway mesj00770
Organism: Mesorhizobium sp. J8 (Prokaryotes > Bacteria > Alphaproteobacteria > Mesorhizobium)
Derived from the reference map by orthology, which does not show that the pathway is active here.
Class: Metabolism > Metabolism of cofactors and vitamins

Pantothenate biosynthesis, valine/L-aspartate => pantothenate (module M00119, complete in this genome)
(1) L-Valine <=> 3-Methyl-2-oxobutanoic acid. L-Valine + 2-Oxoglutarate <=> 3-Methyl-2-oxobutanoic acid + L-Glutamate (R01214, EC 2.6.1.42). Catalysed by branched-chain amino acid aminotransferase: MJ8_10170, MJ8_20620, MJ8_50280.
(2) 3-Methyl-2-oxobutanoic acid => 2-Dehydropantoate. 5,10-Methylenetetrahydrofolate + 3-Methyl-2-oxobutanoic acid + H2O <=> Tetrahydrofolate + 2-Dehydropantoate (R01226, EC 2.1.2.11). Catalysed by 3-methyl-2-oxobutanoate hydroxymethyltransferase: MJ8_15270, MJ8_31990, MJ8_43900.
(3) 2-Dehydropantoate <=> (R)-Pantoate. (R)-Pantoate + NADP+ <=> 2-Dehydropantoate + NADPH + H+ (R02472, EC 1.1.1.169). Catalysed by 2-dehydropantoate 2-reductase: MJ8_01460, MJ8_01930, MJ8_18600.
(4) New starting compound: L-Aspartate => beta-Alanine. L-Aspartate <=> beta-Alanine + CO2 (R00489, EC 4.1.1.11). Catalysed by aspartate 1-decarboxylase: MJ8_15170.
(5) (R)-Pantoate + beta-Alanine => Pantothenate. ATP + (R)-Pantoate + beta-Alanine <=> AMP + Diphosphate + Pantothenate (R02473, EC 6.3.2.1). Catalysed by pantoate--beta-alanine ligase: MJ8_15280, MJ8_31980.

Coenzyme A biosynthesis, pantothenate => CoA (module M00120, complete in this genome)
(1) Pantothenate => D-4'-Phosphopantothenate. ATP + Pantothenate <=> ADP + D-4'-Phosphopantothenate (R03018, EC 2.7.1.33). Catalysed by type I pantothenate kinase: MJ8_02390.
(2) D-4'-Phosphopantothenate => (R)-4'-Phosphopantothenoyl-L-cysteine. CTP + D-4'-Phosphopantothenate + L-Cysteine <=> CMP + Diphosphate + (R)-4'-Phosphopantothenoyl-L-cysteine (R04231, EC 6.3.2.5). Catalysed by phosphopantothenoylcysteine decarboxylase / phosphopantothenate---cysteine ligase: MJ8_53940.
(3) (R)-4'-Phosphopantothenoyl-L-cysteine => Pantetheine 4'-phosphate. (R)-4'-Phosphopantothenoyl-L-cysteine <=> Pantetheine 4'-phosphate + CO2 (R03269, EC 4.1.1.36). Catalysed by phosphopantothenoylcysteine decarboxylase / phosphopantothenate---cysteine ligase: MJ8_53940.
(4) Pantetheine 4'-phosphate <=> Dephospho-CoA. ATP + Pantetheine 4'-phosphate <=> Diphosphate + Dephospho-CoA (R03035, EC 2.7.7.3). Catalysed by pantetheine-phosphate adenylyltransferase: MJ8_35320.
(5) Dephospho-CoA => CoA. ATP + Dephospho-CoA <=> ADP + CoA (R00130, EC 2.7.1.24). Catalysed by dephospho-CoA kinase: MJ8_00040.

Pyrimidine degradation, uracil => beta-alanine, thymine => 3-aminoisobutanoate (module M00046, complete in this genome)
(1) Uracil <=> 5,6-Dihydrouracil. 5,6-Dihydrouracil + NAD+ <=> Uracil + NADH + H+ (R00977, EC 1.3.1.1). Catalysed by dihydropyrimidine dehydrogenase (NAD+) subunit PreT: MJ8_43300; dihydropyrimidine dehydrogenase (NAD+) subunit PreA: MJ8_43290.
(2) 5,6-Dihydrouracil => 3-Ureidopropionate. 5,6-Dihydrouracil + H2O <=> 3-Ureidopropionate (R02269, EC 3.5.2.2). Catalysed by dihydropyrimidinase: MJ8_39330, MJ8_43190.
(3) 3-Ureidopropionate => beta-Alanine. 3-Ureidopropionate + H2O <=> beta-Alanine + CO2 + Ammonia (R00905, EC 3.5.1.6). Catalysed by beta-ureidopropionase / N-carbamoyl-L-amino-acid hydrolase: MJ8_39290, MJ8_43200.
(4) New starting compound: Thymine => (R)-5,6-Dihydrothymine. (R)-5,6-Dihydrothymine + NAD+ <=> Thymine + NADH + H+ (R11026, EC 1.3.1.1). Catalysed by dihydropyrimidine dehydrogenase (NAD+) subunit PreT: MJ8_43300; dihydropyrimidine dehydrogenase (NAD+) subunit PreA: MJ8_43290.
(5) (R)-5,6-Dihydrothymine => (R)-3-Ureidoisobutyrate. (R)-5,6-Dihydrothymine + H2O <=> (R)-3-Ureidoisobutyrate (R03055, EC 3.5.2.2). Catalysed by dihydropyrimidinase: MJ8_39330, MJ8_43190.
(6) (R)-3-Ureidoisobutyrate => (R)-3-Amino-2-methylpropanoate. (R)-3-Ureidoisobutyrate + H2O <=> (R)-3-Amino-2-methylpropanoate + CO2 + Ammonia (R04666, EC 3.5.1.6). Catalysed by beta-ureidopropionase / N-carbamoyl-L-amino-acid hydrolase: MJ8_39290, MJ8_43200.

Further reactions
* 3-Aminopropanal => beta-Alanine. 3-Aminopropanal + NAD+ + H2O <=> beta-Alanine + NADH + H+ (R00904, EC 1.2.1.3). Catalysed by aldehyde dehydrogenase (NAD+): MJ8_03620, MJ8_28980, MJ8_44660, MJ8_57780.
* Pantetheine 4'-phosphate <=> Dephospho-CoA. Dephospho-CoA + H2O <=> Pantetheine 4'-phosphate + AMP (R03036, EC 3.6.1.9). Catalysed by nucleoside triphosphate diphosphatase: MJ8_33540.
* CoA + Apo-[acyl-carrier protein] => Acyl-carrier protein + Adenosine 3',5'-bisphosphate. CoA + Apo-[acyl-carrier protein] <=> Adenosine 3',5'-bisphosphate + Acyl-carrier protein (R01625, EC 2.7.8.7). Catalysed by holo-[acyl-carrier protein] synthase: MJ8_21420.
* Pyruvate => (S)-2-Acetolactate. (S)-2-Acetolactate + CO2 <=> 2 Pyruvate (R00226, EC 2.2.1.6). Catalysed by acetolactate synthase I/II/III large subunit: MJ8_04840, MJ8_10620, MJ8_41840, MJ8_43110; acetolactate synthase I/III small subunit: MJ8_41830.
* (S)-2-Acetolactate => (R)-2,3-Dihydroxy-3-methylbutanoate. (R)-2,3-Dihydroxy-3-methylbutanoate + NADP+ <=> (S)-2-Acetolactate + NADPH + H+ (R04439, EC 1.1.1.86). Catalysed by ketol-acid reductoisomerase: MJ8_41630.
* (R)-2,3-Dihydroxy-3-methylbutanoate => 3-Methyl-2-oxobutanoic acid. (R)-2,3-Dihydroxy-3-methylbutanoate <=> 3-Methyl-2-oxobutanoic acid + H2O (R04441, EC 4.2.1.9). Catalysed by dihydroxy-acid dehydratase: MJ8_06820, MJ8_39020.
* Pantetheine => Pantetheine 4'-phosphate. ATP + Pantetheine <=> ADP + Pantetheine 4'-phosphate (R02971, EC 2.7.1.33). Catalysed by type I pantothenate kinase: MJ8_02390.
* N-((R)-Pantothenoyl)-L-cysteine => (R)-4'-Phosphopantothenoyl-L-cysteine. ATP + N-((R)-Pantothenoyl)-L-cysteine <=> ADP + (R)-4'-Phosphopantothenoyl-L-cysteine (R04391, EC 2.7.1.33). Catalysed by type I pantothenate kinase: MJ8_02390.

Modules complete in this genome
* Valine/isoleucine biosynthesis, pyruvate => valine / 2-oxobutanoate => isoleucine (M00019)
* Pyrimidine degradation, uracil => beta-alanine, thymine => 3-aminoisobutanoate (M00046)
* Pantothenate biosynthesis, valine/L-aspartate => pantothenate (M00119)
* Coenzyme A biosynthesis, pantothenate => CoA (M00120)
